Glycine, serine, alanine, and threonine metabolism in an organism or community that the file does not name
Subsystem of MegaModel for ASV00007 from 2 GCFs (ModelSEED/ProjectNotebooks), a genome-scale metabolic model of an organism or community that the file does not name. It holds 3 reactions and 3 genes.
The model file names no subsystems; reactions are grouped by the subsystem or pathway that their identifiers have in BiGG, VMH, KEGG or MetaCyc, so a group may be only a fragment of its pathway.

1. aspartate kinase, irreversible (ASPKi)
   L-aspartate + ATP => 4-Phospho-L-aspartate + ADP  (cytosol)
   Genes: Akkermansia_muciniphila_YL44__.RAST.CDS.1280

2. homoserine dehydrogenase (NADH) (HSDx), EC 1.1.1.3
   L-homoserine + Nicotinamide adenine dinucleotide <=> L-Aspartate 4-semialdehyde + proton + Nicotinamide adenine dinucleotide - reduced  (cytosol)
   Genes: Akkermansia_muciniphila_YL44__.RAST.CDS.1279
   MetaNetX MNXR3044

3. 3-Phospho-D-glycerateNAD+ 2-oxidoreductase (PGCDr), EC 1.1.1.95
   3-Phospho-D-glycerate + Nicotinamide adenine dinucleotide <=> 3-phosphonatooxypyruvate(3-) + proton + Nicotinamide adenine dinucleotide - reduced  (cytosol)
   Genes: Akkermansia_muciniphila_YL44__.RAST.CDS.2417
   MetaNetX MNXR4184